cochliobolus_maize_leaf_community (niazchebuet/mazie_CH): Vitamin B6 metabolism
Organism: an organism or community that the file does not name
8 reactions and 11 genes.
The model file names no subsystems; reactions are grouped by the subsystem or pathway that their identifiers have in BiGG, VMH, KEGG or MetaCyc, so a group may be only a fragment of its pathway.

1. ATP pyridoxal 5'-phosphotransferase
   Pyridoxal + ATP → Pyridoxal Phosphate + ADP  (q)
   Genes: GRMZM2G069758

2. ATP pyridoxal 5'-phosphotransferase
   Pyridoxamine + ATP → ADP + Pyridoxamine Phosphate  (q)
   Genes: GRMZM2G069758

3. Pyridoxamine-5'-phosphate oxygen oxidoreductase (deaminating)
   Pyridoxamine Phosphate + H2O + Oxygen → Hydrogen Peroxide + Ammonia + Pyridoxal Phosphate  (q)
   Genes: GRMZM2G007651 or GRMZM2G335589 or GRMZM2G007651 or GRMZM2G449085 or GRMZM2G007651 or GRMZM2G031850 or GRMZM2G007651 or GRMZM2G454581 or GRMZM2G007651 or GRMZM2G126218 or GRMZM2G007651 or GRMZM2G046947 or GRMZM2G007651 or GRMZM2G061988 or GRMZM2G335589 or GRMZM2G449085 or GRMZM2G335589 or GRMZM2G031850 or GRMZM2G335589 or GRMZM2G454581 or GRMZM2G335589 or GRMZM2G126218 or GRMZM2G335589 or GRMZM2G046947 or GRMZM2G335589 or GRMZM2G061988 or GRMZM2G449085 or GRMZM2G031850 or GRMZM2G449085 or GRMZM2G454581 or GRMZM2G449085 or GRMZM2G126218 or GRMZM2G449085 or GRMZM2G046947 or GRMZM2G449085 or GRMZM2G061988 or GRMZM2G031850 or GRMZM2G454581 or GRMZM2G031850 or GRMZM2G126218 or GRMZM2G031850 or GRMZM2G046947 or GRMZM2G031850 or GRMZM2G061988 or GRMZM2G454581 or GRMZM2G126218 or GRMZM2G454581 or GRMZM2G046947 or GRMZM2G454581 or GRMZM2G061988 or GRMZM2G126218 or GRMZM2G046947 or GRMZM2G126218 or GRMZM2G061988 or GRMZM2G046947 or GRMZM2G061988

4. O-Phospho-4-hydroxy-L-threonine 2-oxoglutarate aminotransferase
   4-Phosphonooxy-Threonine + 2-Ketoglutarate ⇌ 2-Oxo-3-Hydroxy-4-Phosphobutanoate + Glt  (compartment p)
   Genes: GRMZM2G300801

5. O-Phospho-4-hydroxy-L-threonine phospho-lyase (adding water)
   4-Phosphonooxy-Threonine + H2O → 4-Hydroxy-L-Threonine + Orthophosphate  (q)
   Genes: GRMZM2G050570

6. rxn11664
   L-Alanine + 2-Oxobutanoate + Glycolaldehyde → Pyridoxine  (q)

7. ATP pyridoxine 5'-phosphotransferase
   Pyridoxine + ATP → ADP + Pyridoxine Phosphate  (q)
   Genes: GRMZM2G069758

8. Pyridoxine 5-phosphate oxygen oxidoreductase
   Pyridoxine Phosphate + Oxygen → Hydrogen Peroxide + Pyridoxal Phosphate  (q)
   Genes: GRMZM2G007651 or GRMZM2G335589 or GRMZM2G007651 or GRMZM2G449085 or GRMZM2G007651 or GRMZM2G031850 or GRMZM2G007651 or GRMZM2G454581 or GRMZM2G007651 or GRMZM2G126218 or GRMZM2G007651 or GRMZM2G046947 or GRMZM2G007651 or GRMZM2G061988 or GRMZM2G335589 or GRMZM2G449085 or GRMZM2G335589 or GRMZM2G031850 or GRMZM2G335589 or GRMZM2G454581 or GRMZM2G335589 or GRMZM2G126218 or GRMZM2G335589 or GRMZM2G046947 or GRMZM2G335589 or GRMZM2G061988 or GRMZM2G449085 or GRMZM2G031850 or GRMZM2G449085 or GRMZM2G454581 or GRMZM2G449085 or GRMZM2G126218 or GRMZM2G449085 or GRMZM2G046947 or GRMZM2G449085 or GRMZM2G061988 or GRMZM2G031850 or GRMZM2G454581 or GRMZM2G031850 or GRMZM2G126218 or GRMZM2G031850 or GRMZM2G046947 or GRMZM2G031850 or GRMZM2G061988 or GRMZM2G454581 or GRMZM2G126218 or GRMZM2G454581 or GRMZM2G046947 or GRMZM2G454581 or GRMZM2G061988 or GRMZM2G126218 or GRMZM2G046947 or GRMZM2G126218 or GRMZM2G061988 or GRMZM2G046947 or GRMZM2G061988

Genes: GRMZM2G069758, GRMZM2G007651, GRMZM2G335589, GRMZM2G449085, GRMZM2G031850, GRMZM2G454581, GRMZM2G126218, GRMZM2G046947, GRMZM2G061988, GRMZM2G300801, GRMZM2G050570